Path2Models BMID000000140459: Tetracycline biosynthesis
Organism: Bifidobacterium longum (strain NCC 2705)
1 reaction and 1 gene.
The model assigns no subsystems; reactions are grouped by the KEGG pathway of their KEGG reaction, so a group may be only a fragment of its pathway. Arrows are two-way because the pipeline did not curate directions.

reaction | equation | compartment | EC | gene rule | PMID
MNXR358_i: Acetyl-CoA:carbon-dioxide ligase (ADP-forming) | H(+) + malonyl-CoA(5-) + ADP + phosphate <=> acetyl-CoA(4-) + ATP + bicarbonate | intracellular | 6.4.1.2 | BL1535 | -